AGORA2 Citrobacter freundii GTC 09479: genome-scale metabolic model of Citrobacter freundii GTC 09479 (version 2.01)
AGORA2 reconstructs the metabolism of human-associated microbes: drafts from KBase/ModelSEED refined with the DEMETER pipeline (Heinken et al. 2023, PMID 36658342).

The model has 2477 reactions, 2231 metabolites and 1565 genes. Metabolites by compartment: cytosol 1779, extracellular space 226, periplasm 226.

Subsystems (reactions, genes):
- Transport, periplasmatic: 470, 0
- Exchange/demand reaction: 244, 111
- Glycerophospholipid metabolism: 209, 76
- Fatty acid synthesis: 132, 14
- Nucleotide interconversion: 85, 74
- Xenobiotics metabolism: 51, 43
- Arginine and proline metabolism: 46, 93
- Reactions with no subsystem: 40, 22
- Glycolysis/gluconeogenesis: 39, 71
- Cell wall biosynthesis: 39, 41
- Pyruvate metabolism: 37, 72
- Valine, leucine, and isoleucine metabolism: 36, 44
- Vitamin B12 metabolism: 33, 36
- Methionine and cysteine metabolism: 32, 48
- Pentose and glucuronate interconversions: 31, 65
- Phenylalanine metabolism: 31, 48
- Fructose and mannose metabolism: 31, 58
- Lipopolysaccharide biosynthesis: 30, 32
- Folate metabolism: 29, 31
- Pentose phosphate pathway: 28, 50
- Starch and sucrose metabolism: 27, 31
- Citric acid cycle: 26, 42
- Ubiquinone and other terpenoid-quinone biosynthesis: 24, 18
- Flavonoid, isoflavonoid, and polyphenol metabolism: 24, 25
- Pyrimidine synthesis: 23, 22
- NAD metabolism: 23, 34
- Fatty acid oxidation: 22, 29
- Glycine, serine, alanine, and threonine metabolism: 22, 43
- Aminosugar metabolism: 21, 31
- Propanoate metabolism: 19, 47
- Biotin metabolism: 19, 14
- Histidine metabolism: 19, 28
- Terpenoid backbone biosynthesis: 19, 17
- Peptide metabolism: 18, 9
- Inositol phosphate metabolism: 17, 18
- Tryptophan metabolism: 17, 31
- Miscellaneous: 17, 30
- Pyrimidine catabolism: 16, 20
- Vitamin B2 metabolism: 16, 17
- Glyoxylate and dicarboxylate metabolism: 15, 39
- Lysine metabolism: 15, 23
- Vitamin B6 metabolism: 15, 25
- Thiamine metabolism: 15, 22
- Purine catabolism: 14, 20
- Glutamate metabolism: 14, 22
- Sulfur metabolism: 14, 25
- Alanine and aspartate metabolism: 14, 30
- CoA synthesis: 13, 11
- Drug metabolism: 13, 3
- Glutathione metabolism: 13, 25
- Purine synthesis: 13, 16
- Sphingolipid metabolism: 12, 9
- Butanoate metabolism: 11, 15
- Tyrosine metabolism: 11, 24
- Galactose metabolism: 11, 20
- Urea cycle: 9, 17
- Heme synthesis: 9, 12
- Ascorbate and aldarate metabolism: 8, 14
- Beta-alanine metabolism: 8, 19
- N-glycan degradation: 8, 10
- Plant polysaccharide degradation: 7, 7
- Nucleotide sugar metabolism: 7, 12
- Benzoate degradation: 6, 7
- Aminobenzoate degradation: 6, 9
- Others: 6, 9
- Methane metabolism: 5, 4
- Steroid metabolism: 5, 10
- Cholesterol metabolism: 5, 7
- O-glycan degradation: 5, 4
- Naphthalene degradation: 5, 5
- Unassigned: 5, 10
- Toluene degradation: 4, 6
- Nucleotide salvage pathway: 4, 6
- Phenylpropanoid biosynthesis: 4, 2
- Bile acid metabolism: 4, 5
- Squalene and cholesterol synthesis: 4, 9
- Geraniol degradation: 4, 11
- Vitamin A metabolism: 4, 9
- Zeatin biosynthesis: 3, 4
- Xylene degradation: 3, 2
- Fluorobenzoate degradation: 3, 1
- Nicotine degradation: 3, 3
- Tetrahydrobiopterin metabolism: 3, 2
- Nitrogen metabolism: 3, 3
- Fatty acid biosynthesis: 3, 4
- Taurine and hypotaurine metabolism: 3, 7
- ROS detoxification: 3, 7
- Polycyclic aromatic hydrocarbon degradation: 2, 1
- Chlorocyclohexane and chlorobenzene degradation: 2, 1
- Atrazine degradation: 2, 2
- Oxidative phosphorylation: 2, 6
- Biosynthesis of siderophore group nonribosomal peptides: 2, 4
- Primary amine metabolism: 2, 3
- Diterpenoid biosynthesis: 2, 1
- tRNA Charging: 2, 3
- Bile acid synthesis: 2, 6
- Histone phosphorylation: 2, 5
- Limonene and pinene degradation: 2, 3
- CoA catabolism: 2, 3
- Isoquinoline alkaloid biosynthesis: 2, 2
- Selenoamino acid metabolism: 2, 4
- Carbon fixation pathways in prokaryotes: 1, 4
- Glycine, serine and threonine metabolism: 1, 1
- Ether lipid metabolism: 1, 1
- Transport, extracellular: 1, 0
- C5-branched dibasic acid metabolism: 1, 1
- Heparan sulfate degradation: 1, 2
- Inorganic ion metabolism: 1, 1
- Glycosphingolipid metabolism: 1, 2
- Arachidonic acid metabolism: 1, 3
- D-Arginine and D-ornithine metabolism: 1, 2
- Oxalate metabolism: 1, 2
- Cyanoamino acid metabolism: 1, 6
- Lipoate metabolism: 1, 2
- Phosphatidylinositol phosphate metabolism: 1, 1
- Carbon fixation in photosynthetic organisms: 1, 1